One subsystem of EMBL GEMs Actinomyces radingae DSM 9169, a genome-scale metabolic model of Actinomyces radingae DSM 9169: 15 reactions and 12 genes.
The model file names no subsystems; reactions are grouped by the subsystem or pathway that their identifiers have in BiGG, VMH, KEGG or MetaCyc, so a group may be only a fragment of its pathway.

reaction | equation | compartment | EC | gene rule | PMID
Acetolactate synthase | H+ + 2 Pyruvate => (S)-2-Acetolactate + CO2 | cytosol | 2.2.1.6 | WP_092648336.1 and WP_092649067.1 | -
Ketol-acid reductoisomerase (2,3-dihydroxy-3-methylbutanoate) | (R)-2,3-Dihydroxy-3-methylbutanoate + NADP+ <=> (S)-2-Acetolactate + H+ + NADPH | cytosol | 1.1.1.86 | WP_058236256.1 | -
Dihydroxy-acid dehydratase (2,3-dihydroxy-3-methylbutanoate) | (R)-2,3-Dihydroxy-3-methylbutanoate => 3-Methyl-2-oxobutanoate + H2O | cytosol | 4.2.1.9 | WP_092648347.1 | -
2-isopropylmalate synthase | 3-Methyl-2-oxobutanoate + Acetyl-CoA + H2O => 3-Carboxy-3-hydroxy-4-methylpentanoate + CoA + H+ | cytosol | 2.3.3.13 | WP_070727515.1 or WP_092648364.1 | -
2-isopropylmalate hydratase | 2-Isopropylmaleate + H2O <=> 3-Carboxy-3-hydroxy-4-methylpentanoate | cytosol | 4.2.1.33 | WP_070727041.1 and WP_070727043.1 | -
Valine transaminase | 2-Oxoglutarate + L-Valine <=> 3-Methyl-2-oxobutanoate + L-Glutamate | cytosol | 2.6.1.6 | WP_058236258.1 | -
Isoleucine transaminase | 2-Oxoglutarate + L-Isoleucine <=> (S)-3-Methyl-2-oxopentanoate + L-Glutamate | cytosol | 2.6.1.42 | WP_058236258.1 | -
Leucine transaminase | 2-Oxoglutarate + L-Leucine <=> 4-Methyl-2-oxopentanoate + L-Glutamate | cytosol | 2.6.1.67 | WP_058236258.1 | -
3-isopropylmalate dehydrogenase | 3-Carboxy-2-hydroxy-4-methylpentanoate + NAD+ => 3-Carboxy-4-methyl-2-oxopentanoate + H+ + NADH | cytosol | 1.1.1.85 | WP_092648337.1 | -
2-Oxo-4-methyl-3-carboxypentanoate decarboxylation | 3-Carboxy-4-methyl-2-oxopentanoate + H+ => 4-Methyl-2-oxopentanoate + CO2 | cytosol | 1.1.1.85 | none (spontaneous) | -
3-isopropylmalate dehydratase | 3-Carboxy-2-hydroxy-4-methylpentanoate <=> 2-Isopropylmaleate + H2O | cytosol | 4.2.1.33 | WP_070727041.1 and WP_070727043.1 | -
L-threonine deaminase | L-Threonine => 2-Oxobutanoate + Ammonium | cytosol | 4.3.1.19 | WP_092648960.1 or WP_092649108.1 | -
2-aceto-2-hydroxybutanoate synthase | 2-Oxobutanoate + H+ + Pyruvate => (S)-2-Aceto-2-hydroxybutanoate + CO2 | cytosol | 2.2.1.6 | - | -
Ketol-acid reductoisomerase (2-Acetolactate) | (S)-2-Aceto-2-hydroxybutanoate + H+ + NADPH <=> (R)-2,3-Dihydroxy-3-methylpentanoate + NADP+ | cytosol | 1.1.1.86 | WP_058236256.1 | -
Dihydroxy-acid dehydratase (2,3-dihydroxy-3-methylpentanoate) | (R)-2,3-Dihydroxy-3-methylpentanoate => (S)-3-Methyl-2-oxopentanoate + H2O | cytosol | 4.2.1.9 | WP_092648347.1 | -

Genes: WP_092648336.1, WP_092649067.1, WP_092648347.1, WP_058236258.1, WP_092648337.1, WP_070727041.1, WP_070727043.1, WP_070727515.1, WP_092648364.1, WP_058236256.1, WP_092648960.1, WP_092649108.1

Subsystem: Valine, leucine, and isoleucine metabolism